Organism: Bos taurus
Category: Metabolic
Propagated by homology from PW042618

## Summary
A triglyceride (TG, triacylglycerol, TAG, or triacylglyceride) is an ester derived from glycerol and three fatty acids. Triglycerides are the main constituents of body fat in humans and other animals, as well as vegetable fat. They are also present in the blood to enable the bidirectional transference of adipose fat and blood glucose from the liver, and are a major component of human skin oils (Wikipedia). De novo biosynthesis of triglycerides is also known as the phosphatidic acid pathway, and it is mainly associated with the liver and adipose tissue. All membrane-localized enzymes are coloured dark green in the image. First, dihydroxyacetone phosphate (or glycerone phosphate) from glycolysis is used by the cytosolic enzyme glycerol-3-phosphate dehydrogenase [NAD(+)] to synthesize sn-glycerol 3-phosphate. Second, the mitochondrial outer membrane enzyme glycerol-3-phosphate acyltransferase esterifies an acyl-group to the sn-1 position of sn-glycerol 3-phosphate to form 1-acyl-sn-glycerol 3-phosphate (lysophosphatidic acid or LPA). The next three steps are localized to the endoplasmic reticulum membrane. The enzyme 1-acyl-sn-glycerol-3-phosphate acyltransferase converts LPA into phosphatidic acid (1,2-diacyl-sn-glycerol 3-phosphate) by esterifying an acyl-group to the sn-2 position of the glycerol backbone. Next, magnesium-dependent phosphatidate phosphatase catalyzes the conversion of phosphatidic acid into diacylglycerol. Last, the enzyme diacylglycerol O-acyltransferase synthesizes triacylglycerol from diacylglycerol and a fatty acyl-CoA.

## Reactions
1. NADH + Dihydroxyacetone phosphate + Hydrogen Ion => NAD + Glycerol 3-phosphate; catalysed by Glycerol-3-phosphate dehydrogenase [NAD(+)], cytoplasmic (GPD1)
2. Isodocosanoyl-CoA + Glycerol 3-phosphate => Coenzyme A + LPA(i-22:0/0:0); catalysed by Dihydroxyacetone phosphate acyltransferase (GNPAT)
3. Transport: LPA(i-22:0/0:0) [Mitochondrial Outer Membrane] => LPA(i-22:0/0:0) [Endoplasmic Reticulum Membrane]
4. LPA(i-22:0/0:0) + Pentadecanoyl-CoA => Coenzyme A + PA(i-22:0/15:0); catalysed by 1-acyl-sn-glycerol-3-phosphate acyltransferase alpha (AGPAT1)
5. Water + PA(i-22:0/15:0) => DG(i-22:0/15:0/0:0) + Phosphate; catalysed by Lipin 1 (LPIN1)
6. DG(i-22:0/15:0/0:0) + Isotridecanoyl-CoA => Coenzyme A + TG(i-22:0/15:0/i-13:0); catalysed by Diacylglycerol O-acyltransferase 1 (DGAT1)

## Linked pathways
Glycolysis via Dihydroxyacetone phosphate

## Proteins
Glycerol-3-phosphate dehydrogenase [NAD(+)], cytoplasmic (GPD1, Q5EA88); Dihydroxyacetone phosphate acyltransferase (GNPAT, A4IF87); Lipin 1 (LPIN1, E1BPE8); Diacylglycerol O-acyltransferase 1 (DGAT1, Q8MK44); 1-acyl-sn-glycerol-3-phosphate acyltransferase alpha (AGPAT1, Q95JH2)

## Metabolites
Coenzyme A; DG(i-22:0/15:0/0:0); Dihydroxyacetone phosphate; Glycerol 3-phosphate; Hydrogen Ion; Isodocosanoyl-CoA; Isotridecanoyl-CoA; LPA(i-22:0/0:0); NAD; NADH; PA(i-22:0/15:0); Pentadecanoyl-CoA; Phosphate; TG(i-22:0/15:0/i-13:0); Water

## References
PMID 8944226

Pathway: De Novo Triacylglycerol Biosynthesis TG(i-22:0/15:0/i-13:0) (SMP0111545, PW112588)